I48 (AGStecher/OMM12-Resource): TCA cycle VIII (Chlamydia)
Organism: Bacteroides caecimuris
17 reactions and 7 genes.

1. (S)-malate:NAD+ oxidoreductase (rxn00248_c0), EC 1.1.1.37
   NAD + L-Malate <-> H+ + NADH + Oxaloacetate  (cytosol)
   Genes: QQR18747_1

2. L-Aspartate:2-oxoglutarate aminotransferase (rxn00260_c0), EC 2.6.1.1
   2-Oxoglutarate + L-Aspartate <-> L-Glutamate + Oxaloacetate  (cytosol)
   Genes: QQR16427_1

3. L-Phenylalanine:2-oxoglutarate aminotransferase (rxn00493_c0), EC 2.6.1.1, 2.6.1.57, 2.6.1.27
   2-Oxoglutarate + L-Phenylalanine <-> L-Glutamate + Phenylpyruvate  (cytosol)
   Genes: QQR16427_1 or QQR18728_1

4. L-Tyrosine:2-oxoglutarate aminotransferase (rxn00527_c0), EC 2.6.1.1
   2-Oxoglutarate + L-Tyrosine <-> L-Glutamate + p-hydroxyphenylpyruvate  (cytosol)
   Genes: QQR16427_1 or QQR18728_1

5. L-Cysteine:2-oxoglutarate aminotransferase (rxn00647_c0), EC 2.6.1.1
   2-Oxoglutarate + L-Cysteine <-> L-Glutamate + Mercaptopyruvate  (cytosol)
   Genes: QQR16427_1

6. L-Cysteate:2-oxoglutarate aminotransferase (rxn01757_c0), EC 2.6.1.1
   2-Oxoglutarate + L-Cysteate <-> L-Glutamate + 3-Sulfopyruvate  (cytosol)
   Genes: QQR16427_1

7. 3-Sulfino-L-alanine:2-oxoglutarate aminotransferase (rxn01906_c0), EC 2.6.1.1
   2-Oxoglutarate + 3-Sulfinoalanine <-> L-Glutamate + 3-Sulfinopyruvate  (cytosol)
   Genes: QQR16427_1

8. L-erythro-4-Hydroxyglutamate:2-oxoglutarate aminotransferase (rxn15507_c0), EC 2.6.1.1
   2-Oxoglutarate + (2S,4R)-2-amino-4-hydroxypentanedioate <-> L-Glutamate + (2R)-2-hydroxy-4-oxopentanedioate  (cytosol)
   Genes: QQR16427_1

9. (S)-malate hydro-lyase (fumarate-forming) (rxn00799_c0), EC 4.2.1.2
   L-Malate <-> H2O + Fumarate  (cytosol)
   Genes: QQR16498_1

10. fumarate reductase (rxn08527_c0), EC 1.3.5.1
   Fumarate + Menaquinol 8 -> Succinate + Menaquinone 8  (cytosol)
   Genes: (QQR15814_1 or QQR15897_1) and QQR15896_1

11. Succinate:CoA ligase (ADP-forming) (rxn00285_c0), EC 6.2.1.5
   ATP + CoA + Succinate <-> ADP + Phosphate + Succinyl-CoA  (cytosol)

12. fumarate reductase complex (i.e. FRD, involved in anaerobic respiration, repressed in aerobic respiration) (rxn09272_c0), EC 1.3.5.1
   Succinate + Ubiquinone-8 -> Fumarate + Ubiquinol-8  (cytosol)
   Genes: QQR15814_1 or QQR15897_1

13. fumarate reductase (rxn08528_c0), EC 1.3.5.1
   Fumarate + 2-Demethylmenaquinol 8 -> Succinate + 2-Demethylmenaquinone 8  (cytosol)
   Genes: (QQR15814_1 or QQR15897_1) and QQR15896_1

14. Succinic dehydrogenase (rxn09417_c0), EC 1.3.5.1
   Succinate + Ubiquinone-6 -> Fumarate + Ubiquinol-6  (cytosol)
   Genes: QQR15814_1 or QQR15897_1

15. succinate dehydrogenase (menaquinol 7:0 proton) (rxn13706_c0), EC 1.3.5.1
   Fumarate [cytosol] + mql7 [extracellular space] <-> Succinate [cytosol] + Menaquinone 7 [extracellular space]
   Genes: (QQR15814_1 or QQR15897_1) and QQR15896_1

16. succinate dehydrogenase (methylmenaquinol 7: 0proton) (rxn13707_c0), EC 1.3.5.1
   Fumarate [cytosol] + methymenaquinol 7 [extracellular space] -> Succinate [cytosol] + methylmenaquinone 7 [extracellular space]
   Genes: (QQR15814_1 or QQR15897_1) and QQR15896_1

17. Itaconate:CoA ligase (ADP-forming) (rxn01731_c0), EC 6.2.1.5
   H+ + ATP + CoA + Itaconate <-> ADP + Phosphate + Itaconyl-CoA  (cytosol)